Hyphomicrobium-nitrativorans (paromita98/RECONSTRUCTION-OF-GENOME-SCALE-METABOLIC-MODEL): isoprene biosynthesis II (engineered)
Organism: Hyphomicrobium nitrativorans
4 reactions and 4 genes.

reaction | equation | compartment | EC | gene rule | PMID
rxn00178_c0: Acetyl-CoA:acetyl-CoA C-acetyltransferase | 2 Acetyl-CoA ⇌ CoA + Acetoacetyl-CoA | cytosol | 2.3.1.9 | NC_022997_1_2401796_2400630 or NC_022997_1_627319_626147 or NC_022997_1_964539_965708 | -
rxn00830_c0: Isopentenyl-diphosphate delta3-delta2-isomerase | Isopentenyldiphosphate ⇌ DMAPP | cytosol | 5.3.3.2 | - | -
rxn00874_c0: butanoyl-CoA:acetyl-CoA C-butanoyltransferase | Acetyl-CoA + Butyryl-CoA ⇌ CoA + 3-Oxohexanoyl-CoA | cytosol | 2.3.1.9, 2.3.1.16 | NC_022997_1_2401796_2400543 | -
rxn13773_c0: Isopentenyl phosphate isomerase | Isopentenyl phosphate ⇌ DMAP | cytosol | 5.3.3.2 | - | -

Genes: NC_022997_1_2401796_2400630, NC_022997_1_627319_626147, NC_022997_1_964539_965708, NC_022997_1_2401796_2400543